SGB_006 (petemeng/metagenomics-best-practices): D-sorbitol degradation I
Organism: an organism or community that the file does not name
3 reactions.

1. ATP:D-fructose 6-phosphotransferase (rxn00547_c0), EC 2.7.1.4
   ATP + D-Fructose => H+ + ADP + D-fructose-6-phosphate  (cytosol)

2. ATP:D-fructose 6-phosphotransferase (rxn15081_c0), EC 2.7.1.4
   ATP + D-Fructose => H+ + ADP + 6-O-phosphonato-beta-D-fructofuranose  (cytosol)

3. ATP:D-fructose 6-phosphotransferase (rxn15435_c0), EC 2.7.1.4
   ATP + FRUCTOSE => H+ + ADP + 6-O-phosphonato-beta-D-fructofuranose  (cytosol)